Lipopolysaccharide biosynthesis in an organism or community that the file does not name
Subsystem of Escherichia_50 (cgj-tang/MAMBO_MCMC_run), a genome-scale metabolic model of an organism or community that the file does not name. It holds 18 reactions and 17 genes.
The model file names no subsystems; reactions are grouped by the subsystem or pathway that their identifiers have in BiGG, VMH, KEGG or MetaCyc, so a group may be only a fragment of its pathway.

1. 3 Hydroxytetradecanoly acyl carrier protein UDP N acetyl, EC 2.3.1.129
   UDP-N-acetylglucosamine + HMA => UDP-3-O-(beta-hydroxymyristoyl)-N-acetylglucosamine + ACP  (cytosol_0)
   Genes: kb|g.3211.peg.3114

2. UDP-3-O-acetylglucosamine deacetylase, EC 3.5.1.108
   H2O + UDP-3-O-(beta-hydroxymyristoyl)-N-acetylglucosamine <=> Acetate + UDP-3-O-(beta-hydroxymyristoyl)-D-glucosamine  (cytosol_0)
   Genes: kb|g.3211.peg.3879

3. UDP-3-O-(3-hydroxymyristoyl)glucosamine acyltransferase, EC 2.3.1.191
   UDP-3-O-(beta-hydroxymyristoyl)-D-glucosamine + HMA => H+ + UDP-2,3-bis(3-hydroxytetradecanoyl)glucosamine + ACP  (cytosol_0)
   Genes: kb|g.3211.peg.3865

4. UDP-2,3-bis(3-hydroxytetradecanoyl)-beta-D-glucosamine:2,3-bis-(3-, EC 2.4.1.182
   UDP-2,3-bis(3-hydroxytetradecanoyl)glucosamine + Lipid X <=> UDP + Lipid A disaccharide  (cytosol_0)
   Genes: kb|g.3211.peg.3088

5. ATP:2,3,2',3'-tetrakis(3-hydroxytetradecanoyl)-D-glucosaminyl-beta-, EC 2.7.1.130
   ATP + Lipid A disaccharide <=> ADP + Lipid IV(A)  (cytosol_0)
   Genes: kb|g.3211.peg.132

6. 3-deoxy-D-manno-octulosonic acid transferase, EC 2.4.99.12
   CMP-KDO + Lipid IV(A) => CMP + KDO-lipid IV(A)  (cytosol_0)
   Genes: unknown gene

7. 3-deoxy-D-manno-octulosonic acid transferase, EC 2.4.99.13
   CMP-KDO + KDO-lipid IV(A) => CMP + kdo2-lipid iva  (cytosol_0)
   Genes: unknown gene

8. Endotoxin Synthesis (lauroyl transferase), EC 2.3.1.-, 2.3.1.241
   kdo2-lipid iva + Dodecanoyl-ACP => Lauroyl-KDO2-lipid IV(A) + ACP  (cytosol_0)
   Genes: (kb|g.3211.peg.1404) or (kb|g.3211.peg.4559)

9. Endotoxin Synthesis (myristoyl transferase), EC 2.3.1.-
   Lauroyl-KDO2-lipid IV(A) + Myristoyl-ACP => kdo2-lipid a + ACP  (cytosol_0)
   Genes: kb|g.3211.peg.4199

10. UDP-2,3-bis(3-hydroxytetradecanoyl)glucosamine diphosphatase, EC 3.6.1.54
   H2O + UDP-2,3-bis(3-hydroxytetradecanoyl)glucosamine => UMP + Lipid X  (cytosol_0)
   Genes: unknown gene

11. 2-Dehydro-3-deoxy-D-octonate-8-phosphate, EC 2.5.1.55, 4.1.2.16
   H2O + Phosphoenolpyruvate + D-Arabinose5-phosphate => Phosphate + H+ + 3-Deoxy-D-manno-octulosonate8-phosphate  (cytosol_0)
   Genes: (kb|g.3211.peg.4464) or (kb|g.3211.peg.4291)

12. 3-Deoxy-D-manno-octulosonate-8-phosphate 8-phosphohydrolase, EC 3.1.3.45
   H2O + 3-Deoxy-D-manno-octulosonate8-phosphate => Phosphate + H+ + KDO  (cytosol_0)
   Genes: kb|g.3211.peg.1577

13. CTP:3-deoxy-D-manno-octulosonate cytidylyltransferase, EC 2.7.7.38
   CTP + KDO => PPi + CMP-KDO  (cytosol_0)
   Genes: kb|g.3211.peg.119

14. sedoheptulose 7-phosphate isomerase, EC 5.3.1.28
   Sedoheptulose7-phosphate <=> D-Glycero-D-manno-heptose7-phosphate  (cytosol_0)
   Genes: (kb|g.3211.peg.1667) or (kb|g.3211.peg.2613)

15. D-glycero-D-manno-heptose 7-phosphate kinase, EC 2.7.1.167
   ATP + D-Glycero-D-manno-heptose7-phosphate <=> ADP + D-Glycero-D-manno-heptose1-7-bisphosphate  (cytosol_0)
   Genes: kb|g.3211.peg.924

16. D-glycero-D-manno-heptose 1,7-bisphosphate phosphatase, EC 3.1.3.82
   H2O + D-Glycero-D-manno-heptose1-7-bisphosphate => Phosphate + H+ + D-Glycero-D-manno-heptose1-phosphate  (cytosol_0)
   Genes: kb|g.3211.peg.3903

17. D-glycero-D-manno-hepose 1-phosphate adenyltransferase, EC 2.7.7.70
   ATP + D-Glycero-D-manno-heptose1-phosphate <=> PPi + ADP-D-glycero-D-manno-heptose  (cytosol_0)
   Genes: kb|g.3211.peg.924

18. ADP-D-glycero-D-manno-heptose 6-epimerase, EC 5.1.3.20
   ADP-D-glycero-D-manno-heptose <=> ADP-L-glycero-D-manno-heptose  (cytosol_0)
   Genes: kb|g.3211.peg.3492